One subsystem of AGORA2 Staphylococcus aureus M1405, a genome-scale metabolic model of Staphylococcus aureus M1405, version 2.01: 3 reactions and 8 genes.

1. Superoxide Dismutase, EC 1.15.1.1
   2 proton + 2 superoxide -> Hydrogen peroxide + O2  (cytosol)
   Genes: (WWQ_RS11270 or WWQ_RS04470) or (WWQ_RS04470 or WWQ_RS11270)

2. hydrogen peroxide reductase (thioredoxin), EC 1.11.1.7
   Hydrogen peroxide + Reduced thioredoxin -> 2 Water + Oxidized thioredoxin  (cytosol)
   Genes: WWQ_RS07830 or WWQ_RS07860 or WWQ_RS13515 or WWQ_RS16420 or WWQ_RS09260

3. Hydrogen-Peroxide:Hydrogen-Peroxide Oxidoreductase Ec:1.11.1.6
   2 Hydrogen peroxide -> 2 Water + O2  (cytosol)
   Genes: WWQ_RS10215

Genes: WWQ_RS11270, WWQ_RS04470, WWQ_RS07830, WWQ_RS07860, WWQ_RS13515, WWQ_RS16420, WWQ_RS09260, WWQ_RS10215

Subsystem: ROS detoxification